One subsystem of 2026098.4 (emmamglass/bacterialvaginosis_interactions), a genome-scale metabolic model of Bifidobacteriaceae bacterium NR026: 13 reactions and 16 genes.
The model file names no subsystems; reactions are grouped by the subsystem or pathway that their identifiers have in BiGG, VMH, KEGG or MetaCyc, so a group may be only a fragment of its pathway.
Gene identifiers with a prefix, such as stur:STURON_00823, appear to be sequence matches in KEGG and can belong to other species.

reaction | equation | compartment | EC | gene rule | PMID
Phosphoglucomutase | Ribose 1-phosphate ⇌ alpha-D-Ribose 5-phosphate | cytosol | 5.4.2.2, 5.4.2.7 | stur:STURON_00823 or gva:HMPREF0424_0298 | -
Transketolase | D-Xylulose5-phosphate + alpha-D-Ribose 5-phosphate ⇌ Glyceraldehyde3-phosphate + Sedoheptulose7-phosphate | cytosol | 2.2.1.1 | apv:Apar_0129 or gva:HMPREF0424_0902 | -
Transaldolase | Glyceraldehyde3-phosphate + Sedoheptulose7-phosphate ⇌ D-Erythrose4-phosphate + D-fructose-6-phosphate | cytosol | 2.2.1.2 | gvg:HMPREF0421_20790 | -
D-Fructose 6-phosphate:D-glyceraldehyde-3-phosphate glycolaldehyde transferase | D-Xylulose5-phosphate + D-Erythrose4-phosphate ⇌ Glyceraldehyde3-phosphate + 6-O-phosphonato-beta-D-fructofuranose | cytosol | 2.2.1.1 | apv:Apar_0129 or gva:HMPREF0424_0902 | -
Ribokinase | ATP + D-Ribose ⇌ ADP + H+ + ribose-5-phosphate | cytosol | 2.7.1.15 | phau:PH4a_17015 or gvh:HMPREF9231_0377 | -
5-phosphoribose pyrophosphorylase | ATP + ribose-5-phosphate ⇌ AMP + H+ + PRPP | cytosol | 2.7.6.1 | gvh:HMPREF9231_0378 or gvg:HMPREF0421_20861 | -
5-phosphoribose isomerase | ribose-5-phosphate ⇌ D-Ribulose5-phosphate | cytosol | 5.3.1.6 | gvh:HMPREF9231_1170 | -
Phosphogluconate Dehydrogenase (Decarboxylating) | NADP + 6-Phospho-D-gluconate ⇌ D-Ribulose5-phosphate + NADPH + CO2 | cytosol | 1.1.1.351, 1.1.1.44 | snu:SPNA45_01674 or gvg:HMPREF0421_21329 | -
Erythrose-4-Phosphate Epimerase | D-Ribulose5-phosphate ⇌ D-Xylulose5-phosphate | cytosol | 5.1.3.1 | gvg:HMPREF0421_20813 | -
D-Xylulose 5-Phosphate D-Glyceraldehyde-3-Phosphate-Lyase (Adding Phosphate; Acetyl-Phosphate-Forming) | D-Xylulose5-phosphate + Phosphate → H2O + Glyceraldehyde3-phosphate + Acetylphosphate | cytosol | 4.1.2.22, 4.1.2.9 | gvg:HMPREF0421_20576 | -
Deoxyribokinase | deoxyribose-5-phosphate + ADP + H+ ⇌ Thyminose + ATP | cytosol | 2.7.1.15 | phau:PH4a_17015 or gvh:HMPREF9231_0377 | -
6-phosphoglucose dehydrogenase | beta-D-Glucose 6-phosphate + NADP ⇌ NADPH + H+ + 6-phospho-D-glucono-1-5-lactone | cytosol | 1.1.1.49 | gvg:HMPREF0421_21326 | -
6-Phosphogluconolactonase | 6-phospho-D-glucono-1-5-lactone + H2O ⇌ 6-Phospho-D-gluconate + H+ | cytosol | 3.1.1.31 | gvg:HMPREF0421_21328 | -

Genes: gvg:HMPREF0421_20790, stur:STURON_00823, gva:HMPREF0424_0298, gvg:HMPREF0421_20576, gvg:HMPREF0421_21328, apv:Apar_0129, gva:HMPREF0424_0902, snu:SPNA45_01674, gvg:HMPREF0421_21329, phau:PH4a_17015, gvh:HMPREF9231_0377, gvg:HMPREF0421_21326, gvh:HMPREF9231_0378, gvg:HMPREF0421_20861, gvg:HMPREF0421_20813, gvh:HMPREF9231_1170

Subsystem: Pentose phosphate pathway